Published model iBsu1103: Ubiquinone and other terpenoid-quinone biosynthesis
Organism: an organism that the file does not name
9 reactions and 11 genes.
The model file names no subsystems; reactions are grouped by the subsystem or pathway that their identifiers have in BiGG, VMH, KEGG or MetaCyc, so a group may be only a fragment of its pathway.

1. Chorismate hydroxymutase, EC 5.4.4.2, 5.4.99.6
   Chorismate <-> Isochorismate  (cytosol)
   Genes: peg.3086 or peg.3205

2. Octaprenyl-hydroxybenzoate decarboxylase, EC 4.1.1.-
   H+ + 3-Octaprenyl-4-hydroxybenzoate -> CO2 + 2-Octaprenylphenol  (cytosol)
   Genes: peg.364

3. L-Tyrosine:2-oxoglutarate aminotransferase, EC 2.6.1.1, 2.6.1.5, 2.6.1.57
   2-Oxoglutarate + L-Tyrosine <-> L-Glutamate + p-hydroxyphenylpyruvate  (cytosol)
   Genes: peg.2266 or peg.957

4. 4-Hydroxybenzoyl-CoA hydrolase, EC 3.1.2.23
   H2O + 4-Hydroxybenzoyl-CoA -> CoA + H+ + 4-Hydroxybenzoate  (cytosol)
   Genes: peg.1807

5. 2-succinyl-6-hydroxy-2,4-cyclohexadiene-1-carboxylate synthase, EC 4.2.99.20
   2-Succinyl-5-enolpyruvyl-6-hydroxy-3-cyclohexene-1-carboxylate -> Pyruvate + SHCHC  (cytosol)
   Genes: peg.3084

6. O-succinylbenzoate-CoA synthase, EC 4.2.1.113
   SHCHC -> H2O + Succinylbenzoate  (cytosol)
   Genes: peg.3081

7. O-Succinylbenzoate:CoA ligase (AMP-forming), EC 6.2.1.26
   ATP + CoA + H+ + Succinylbenzoate -> PPi + AMP + Succinylbenzoyl-CoA  (cytosol)
   Genes: peg.3082

8. rxn05024, EC 4.1.3.36
   H+ + Succinylbenzoyl-CoA -> H2O + 1,4-Dihydroxy-2-naphthoyl-CoA  (cytosol)
   Genes: peg.3083

9. rxn05023, EC 3.1.2.28
   H2O + 1,4-Dihydroxy-2-naphthoyl-CoA -> CoA + H+ + 1-4-Dihydroxy-2-naphthoate  (cytosol)
   Genes: peg.3145 or peg.3084